# Metabolic pathways - Mannheimia granulomatis (part 2 of 3)
KEGG pathway mgra01100
Organism: Mannheimia granulomatis (Prokaryotes > Bacteria > other Gammaproteobacteria > Mannheimia)
Genes are placed on KEGG's reference pathway by orthology. The organism may not use every step.
Only part of this genome's gene assignments is listed here.

Arginine biosynthesis, glutamate => acetylcitrulline => arginine (module M00845, partly present)
(8) N-(L-Arginino)succinate <=> L-Arginine + Fumarate. N-(L-Arginino)succinate <=> Fumarate + L-Arginine (R01086, EC 4.3.2.1). Catalysed by argininosuccinate lyase: A4G16_06840.

Biotin biosynthesis, pimeloyl-ACP/CoA => biotin (module M00123, partly present)
(1) Pimeloyl-[acyl-carrier protein] <=> 8-Amino-7-oxononanoate. Pimeloyl-[acyl-carrier protein] + L-Alanine <=> 8-Amino-7-oxononanoate + Acyl-carrier protein + CO2 (R10124, EC 2.3.1.47). Catalysed by 8-amino-7-oxononanoate synthase: A4G16_00030.
(2) New starting compound: Pimeloyl-CoA <=> 8-Amino-7-oxononanoate. Pimeloyl-CoA + L-Alanine <=> 8-Amino-7-oxononanoate + CoA + CO2 (R03210, EC 2.3.1.47). Catalysed by 8-amino-7-oxononanoate synthase: A4G16_00030.
(3) 8-Amino-7-oxononanoate <=> 7,8-Diaminononanoate. S-Adenosyl-L-methionine + 8-Amino-7-oxononanoate <=> S-Adenosyl-4-methylthio-2-oxobutanoate + 7,8-Diaminononanoate (R03231, EC 2.6.1.62). Catalysed by adenosylmethionine---8-amino-7-oxononanoate aminotransferase: A4G16_00035.
(4) 7,8-Diaminononanoate <=> Dethiobiotin. ATP + 7,8-Diaminononanoate + CO2 <=> ADP + Orthophosphate + Dethiobiotin (R03182, EC 6.3.3.3). Catalysed by dethiobiotin synthetase: A4G16_04260.
(5) Dethiobiotin <=> Biotin. Reaction R01078.

Adenine ribonucleotide degradation, AMP => Urate (module M00958, partly present)
(1) AMP <=> IMP. Reaction R00181.
(2) IMP <=> Inosine. IMP + H2O <=> Inosine + Orthophosphate (R01126, EC 3.1.3.5). Catalysed by 5'-nucleotidase / UDP-sugar diphosphatase: ushA (A4G16_04160).
(3) From the substrate of step 1: AMP <=> Adenosine. AMP + H2O <=> Adenosine + Orthophosphate (R00183, EC 3.1.3.5). Catalysed by 5'-nucleotidase / UDP-sugar diphosphatase: ushA.
(4) Adenosine <=> Inosine. Adenosine + H2O <=> Inosine + Ammonia (R01560, EC 3.5.4.4). Catalysed by purine-nucleoside/S-methyl-5'-thioadenosine phosphorylase / adenosine deaminase: A4G16_04605.
(5) Inosine <=> Hypoxanthine. Inosine + Orthophosphate <=> Hypoxanthine + alpha-D-Ribose 1-phosphate (R01863, EC 2.4.2.1). Catalysed by purine-nucleoside/S-methyl-5'-thioadenosine phosphorylase / adenosine deaminase: A4G16_04605.
(6) Hypoxanthine <=> Xanthine. Reaction R01768 or R01769.
(7) Xanthine <=> Urate. Reaction R02103 or R02107.

Ornithine-ammonia cycle (module M00978, partly present)
(1) Ammonia <=> L-Glutamine. ATP + L-Glutamate + Ammonia <=> ADP + Orthophosphate + L-Glutamine (R00253, EC 6.3.1.2). Catalysed by glutamine synthetase: A4G16_10685.
(2) L-Glutamine <=> Carbamoyl phosphate. 2 ATP + L-Glutamine + HCO3- + H2O <=> 2 ADP + Orthophosphate + L-Glutamate + Carbamoyl phosphate (R00575, EC 6.3.5.5). Catalysed by carbamoyl-phosphate synthase large subunit: A4G16_05210; carbamoyl-phosphate synthase small subunit: A4G16_05205.
(3) Carbamoyl phosphate <=> L-Citrulline. Reaction R01398.
(4) L-Citrulline <=> N-(L-Arginino)succinate. Reaction R01954 (A4G16_03035), as in step 7 of module M00845.
(5) N-(L-Arginino)succinate <=> L-Arginine. Reaction R01086 (A4G16_06840), as in step 8 of module M00845.
(6) L-Arginine <=> CO2 + Ammonia. Reaction R13308.

Cysteine biosynthesis, methionine => cysteine (module M00609, partly present)
(1) L-Methionine <=> S-Adenosyl-L-methionine. Orthophosphate + Diphosphate + S-Adenosyl-L-methionine <=> ATP + L-Methionine + H2O (R00177, EC 2.5.1.6). Catalysed by S-adenosylmethionine synthetase: A4G16_01830.
(2) S-Adenosyl-L-methionine <=> S-Adenosyl-L-homocysteine. Reaction R10404.
(3) S-Adenosyl-L-homocysteine <=> S-Ribosyl-L-homocysteine. S-Adenosyl-L-homocysteine + H2O <=> S-Ribosyl-L-homocysteine + Adenine (R00194, EC 3.2.2.9). Catalysed by adenosylhomocysteine nucleosidase: A4G16_10035.
(4) S-Ribosyl-L-homocysteine <=> L-Homocysteine. S-Ribosyl-L-homocysteine <=> (S)-4,5-Dihydroxypentane-2,3-dione + L-Homocysteine (R01291, EC 4.4.1.21). Catalysed by S-ribosylhomocysteine lyase: A4G16_06785.
(5) L-Homocysteine <=> L-Cystathionine. Reaction R10305.
(6) L-Cystathionine <=> L-Cysteine. Reaction R01001.

Serine biosynthesis, glycerate-3P => serine (module M00020, partly present)
(1) 3-Phospho-D-glycerate <=> 3-Phosphonooxypyruvate. 3-Phospho-D-glycerate + NAD+ <=> 3-Phosphonooxypyruvate + NADH + H+ (R01513, EC 1.1.1.95). Catalysed by D-3-phosphoglycerate dehydrogenase / 2-oxoglutarate reductase: A4G16_01595.
(2) 3-Phosphonooxypyruvate <=> O-Phospho-L-serine. O-Phospho-L-serine + 2-Oxoglutarate <=> 3-Phosphonooxypyruvate + L-Glutamate (R04173, EC 2.6.1.52). Catalysed by phosphoserine aminotransferase: A4G16_03915.
(3) O-Phospho-L-serine <=> L-Serine. Reaction R00582.

C10-C20 isoprenoid biosynthesis, bacteria (module M00364, partly present)
(1) Dimethylallyl diphosphate + Isopentenyl diphosphate <=> Geranyl diphosphate. Dimethylallyl diphosphate + Isopentenyl diphosphate <=> Diphosphate + Geranyl diphosphate (R01658, EC 2.5.1.1). Catalysed by farnesyl diphosphate synthase: A4G16_02990.
(2) Geranyl diphosphate + Isopentenyl diphosphate <=> trans,trans-Farnesyl diphosphate. Geranyl diphosphate + Isopentenyl diphosphate <=> Diphosphate + trans,trans-Farnesyl diphosphate (R02003, EC 2.5.1.10). Catalysed by farnesyl diphosphate synthase: A4G16_02990.
(3) trans,trans-Farnesyl diphosphate + Isopentenyl diphosphate <=> Geranylgeranyl diphosphate. Reaction R02061.

Leucine biosynthesis, 2-oxoisovalerate => 2-oxoisocaproate (module M00432, partly present)
(1) 3-Methyl-2-oxobutanoic acid + Acetyl-CoA <=> alpha-Isopropylmalate. alpha-Isopropylmalate + CoA <=> Acetyl-CoA + 3-Methyl-2-oxobutanoic acid + H2O (R01213, EC 2.3.3.13). Catalysed by 2-isopropylmalate synthase: A4G16_05465.
(2) alpha-Isopropylmalate => (2R,3S)-3-Isopropylmalate. Reaction R03968 then R04001.
(3) (2R,3S)-3-Isopropylmalate <=> 4-Methyl-2-oxopentanoate. (2R,3S)-3-Isopropylmalate + NAD+ <=> (2S)-2-Isopropyl-3-oxosuccinate + NADH + H+ (R04426, EC 1.1.1.85). Catalysed by 3-isopropylmalate dehydrogenase: A4G16_03475. Then: 4-Methyl-2-oxopentanoate + CO2 <=> (2S)-2-Isopropyl-3-oxosuccinate (R01652). Non-enzymatic.

Guanine ribonucleotide degradation, GMP => Urate (module M00959, partly present)
(1) GMP <=> Guanosine. GMP + H2O <=> Guanosine + Orthophosphate (R01227, EC 3.1.3.5). Catalysed by 5'-nucleotidase / UDP-sugar diphosphatase: ushA.
(2) Guanosine <=> Guanine. Guanosine + Orthophosphate <=> Guanine + alpha-D-Ribose 1-phosphate (R02147, EC 2.4.2.1). Catalysed by purine-nucleoside/S-methyl-5'-thioadenosine phosphorylase / adenosine deaminase: A4G16_04605.
(3) Guanine <=> Xanthine. Reaction R01676.
(4) Xanthine <=> Urate. Reaction R02103 or R02107.

Further reactions
* 3-Oxohexanoyl-CoA <=> Butanoyl-CoA + Acetyl-CoA. Acetyl-CoA + Butanoyl-CoA <=> CoA + 3-Oxohexanoyl-CoA (R01177, EC 2.3.1.9). Catalysed by acetyl-CoA C-acetyltransferase: A4G16_02155.
* Acetoacetyl-CoA <=> Acetyl-CoA. 2 Acetyl-CoA <=> CoA + Acetoacetyl-CoA (R00238, EC 2.3.1.9). Catalysed by acetyl-CoA C-acetyltransferase: A4G16_02155.
* Acetyl-CoA <=> Malonyl-CoA. ATP + Acetyl-CoA + HCO3- <=> ADP + Orthophosphate + Malonyl-CoA (R00742, EC 6.4.1.2). Catalysed by acetyl-CoA carboxylase carboxyl transferase subunit beta: A4G16_04480.
* 2-Oxoglutarate <=> L-Glutamate. L-Glutamate + NADP+ + H2O <=> 2-Oxoglutarate + Ammonia + NADPH + H+ (R00248, EC 1.4.1.4). Catalysed by glutamate dehydrogenase (NADP+): A4G16_04585.
* D-Erythrose 4-phosphate + Glycerone phosphate <=> Sedoheptulose 1,7-bisphosphate. Sedoheptulose 1,7-bisphosphate <=> Glycerone phosphate + D-Erythrose 4-phosphate (R01829, EC 4.1.2.13). Catalysed by fructose-bisphosphate aldolase, class II: A4G16_06515.
* D-Xylulose 5-phosphate <=> D-Ribulose 5-phosphate. D-Ribulose 5-phosphate <=> D-Xylulose 5-phosphate (R01529, EC 5.1.3.1). Catalysed by ribulose-phosphate 3-epimerase: A4G16_07610.
* 7,8-Dihydroneopterin 3'-triphosphate <=> Dihydroneopterin phosphate. 7,8-Dihydroneopterin 3'-triphosphate + H2O <=> Dihydroneopterin phosphate + Diphosphate (R04638, EC 3.6.1.67). Catalysed by dihydroneopterin triphosphate diphosphatase: A4G16_00325.
* 7,8-Dihydroneopterin <=> 6-(Hydroxymethyl)-7,8-dihydropterin. 7,8-Dihydroneopterin <=> Glycolaldehyde + 6-(Hydroxymethyl)-7,8-dihydropterin (R03504, EC 4.1.2.25). Catalysed by 7,8-dihydroneopterin aldolase/epimerase/oxygenase: A4G16_01960.
* 6-(Hydroxymethyl)-7,8-dihydropterin <=> 6-Hydroxymethyl-7,8-dihydropterin diphosphate. ATP + 6-(Hydroxymethyl)-7,8-dihydropterin <=> AMP + 6-Hydroxymethyl-7,8-dihydropterin diphosphate (R03503, EC 2.7.6.3). Catalysed by 2-amino-4-hydroxy-6-hydroxymethyldihydropteridine diphosphokinase: A4G16_01035.
* 5'-Methylthioadenosine <=> 5-Methylthio-D-ribose. 5'-Methylthioadenosine + H2O <=> Adenine + 5-Methylthio-D-ribose (R01401, EC 3.2.2.9). Catalysed by adenosylhomocysteine nucleosidase: A4G16_10035.
* 5'-Methylthioadenosine <=> S-Methyl-5-thio-D-ribose 1-phosphate. 5'-Methylthioadenosine + Orthophosphate <=> Adenine + S-Methyl-5-thio-D-ribose 1-phosphate (R01402, EC 2.4.2.28). Catalysed by purine-nucleoside/S-methyl-5'-thioadenosine phosphorylase / adenosine deaminase: A4G16_04605.
* 5-Phospho-alpha-D-ribose 1-diphosphate + L-Glutamine <=> 5-Phosphoribosylamine. 5-Phosphoribosylamine + Diphosphate + L-Glutamate <=> L-Glutamine + 5-Phospho-alpha-D-ribose 1-diphosphate + H2O (R01072, EC 2.4.2.14). Catalysed by amidophosphoribosyltransferase: A4G16_03050.
* 5-Phosphoribosylamine <=> 5'-Phosphoribosylglycinamide. ATP + 5-Phosphoribosylamine + Glycine <=> ADP + Orthophosphate + 5'-Phosphoribosylglycinamide (R04144, EC 6.3.4.13). Catalysed by phosphoribosylamine---glycine ligase: A4G16_00910.
* Aminoimidazole ribotide <=> 5-Carboxyamino-1-(5-phospho-D-ribosyl)imidazole. ATP + Aminoimidazole ribotide + HCO3- <=> ADP + Orthophosphate + 5-Carboxyamino-1-(5-phospho-D-ribosyl)imidazole (R07404, EC 6.3.4.18). Catalysed by 5-(carboxyamino)imidazole ribonucleotide synthase: A4G16_04185.
* 5-Carboxyamino-1-(5-phospho-D-ribosyl)imidazole <=> 1-(5-Phospho-D-ribosyl)-5-amino-4-imidazolecarboxylate (R07405, EC 5.4.99.18). Catalysed by 5-(carboxyamino)imidazole ribonucleotide mutase: A4G16_04195.
* 1-(5'-Phosphoribosyl)-5-amino-4-(N-succinocarboxamide)-imidazole <=> 1-(5'-Phosphoribosyl)-5-amino-4-imidazolecarboxamide. 1-(5'-Phosphoribosyl)-5-amino-4-(N-succinocarboxamide)-imidazole <=> Fumarate + 1-(5'-Phosphoribosyl)-5-amino-4-imidazolecarboxamide (R04559, EC 4.3.2.2). Catalysed by adenylosuccinate lyase: A4G16_03380.
* trans-Anhydromevalonate 5-phosphate <=> Isopentenyl phosphate. trans-Anhydromevalonate 5-phosphate <=> Isopentenyl phosphate + CO2 (R12895, EC 4.1.1.126). Catalysed by flavin prenyltransferase: A4G16_04650.
* alpha-D-Glucose 6-phosphate <=> D-Fructose 6-phosphate (R13199, EC 5.3.1.9). Catalysed by glucose-6-phosphate isomerase: A4G16_06485.
* D-Fructose 6-phosphate <=> D-Fructose 1,6-bisphosphate. ATP + D-Fructose 6-phosphate <=> ADP + D-Fructose 1,6-bisphosphate (R00756, EC 2.7.1.11). Catalysed by 6-phosphofructokinase 1: A4G16_05975.
* 5-Oxopentanoate <=> Glutarate. 5-Oxopentanoate + NAD+ + H2O <=> Glutarate + NADH + H+ (R02401, EC 1.2.1.20). Catalysed by succinate-semialdehyde dehydrogenase / glutarate-semialdehyde dehydrogenase: gabD (A4G16_10295).
* 5-Phospho-alpha-D-ribose 1-diphosphate <=> 1-(5-Phospho-D-ribosyl)-ATP. 1-(5-Phospho-D-ribosyl)-ATP + Diphosphate <=> ATP + 5-Phospho-alpha-D-ribose 1-diphosphate (R01071, EC 2.4.2.17). Catalysed by ATP phosphoribosyltransferase: A4G16_07720.
* 3-(Imidazol-4-yl)-2-oxopropyl phosphate <=> L-Histidinol phosphate. L-Histidinol phosphate + 2-Oxoglutarate <=> 3-(Imidazol-4-yl)-2-oxopropyl phosphate + L-Glutamate (R03243, EC 2.6.1.9). Catalysed by histidinol-phosphate aminotransferase: A4G16_04010, A4G16_07400.
* L-Histidinol <=> L-Histidinal. L-Histidinol + NAD+ <=> L-Histidinal + NADH + H+ (R03012, EC 1.1.1.23). Catalysed by histidinol dehydrogenase: A4G16_07715.
* L-Histidinal <=> L-Histidine. L-Histidinal + H2O + NAD+ <=> L-Histidine + NADH + H+ (R01163, EC 1.1.1.23). Catalysed by histidinol dehydrogenase: A4G16_07715.
* Glycine <=> L-Serine. 5,10-Methylenetetrahydrofolate + Glycine + H2O <=> Tetrahydrofolate + L-Serine (R00945, EC 2.1.2.1). Catalysed by glycine hydroxymethyltransferase: glyA (A4G16_00500).
* alpha-D-Glucose 6-phosphate <=> beta-D-Glucose 6-phosphate (R02739, EC 5.3.1.9). Catalysed by glucose-6-phosphate isomerase: A4G16_06485.
* L-Glutamate <=> L-Glutamyl-tRNA(Glu). tRNA(Glu) + L-Glutamate + ATP <=> L-Glutamyl-tRNA(Glu) + Diphosphate + AMP (R05578, EC 6.1.1.17). Catalysed by glutamyl-tRNA synthetase: A4G16_07140.
* (S)-4-Amino-5-oxopentanoate <=> 5-Aminolevulinate. 5-Aminolevulinate <=> (S)-4-Amino-5-oxopentanoate (R02272, EC 5.4.3.8). Catalysed by glutamate-1-semialdehyde 2,1-aminomutase: A4G16_10655.
* Coproporphyrinogen III <=> Protoporphyrinogen IX. Coproporphyrinogen III + 2 S-Adenosyl-L-methionine <=> Protoporphyrinogen IX + 2 CO2 + 2 L-Methionine + 2 5'-Deoxyadenosine (R06895, EC 1.3.98.3). Catalysed by oxygen-independent coproporphyrinogen III oxidase: A4G16_02840.
* Glycine <=> Ammonia. Glycine + Tetrahydrofolate + NAD+ <=> 5,10-Methylenetetrahydrofolate + Ammonia + CO2 + NADH + H+ (R01221, EC 1.4.1.27). Catalysed by dihydrolipoyl dehydrogenase: A4G16_03910.
* Malonyl-[acp] methyl ester <=> 3-Ketoglutaryl-[acp] methyl ester. Malonyl-[acp] methyl ester + Malonyl-[acyl-carrier protein] <=> 3-Ketoglutaryl-[acp] methyl ester + CO2 + Acyl-carrier protein (R10115, EC 2.3.1.41). Catalysed by 3-oxoacyl-[acyl-carrier-protein] synthase I: A4G16_00495.
* 3-Ketoglutaryl-[acp] methyl ester <=> 3-Hydroxyglutaryl-[acp] methyl ester. 3-Ketoglutaryl-[acp] methyl ester + NADPH + H+ <=> 3-Hydroxyglutaryl-[acp] methyl ester + NADP+ (R10116, EC 1.1.1.100). Catalysed by 3-oxoacyl-[acyl-carrier protein] reductase: fabG.
* Glutaryl-[acp] methyl ester <=> 3-Ketopimeloyl-[acp] methyl ester. Glutaryl-[acp] methyl ester + Malonyl-[acyl-carrier protein] <=> 3-Ketopimeloyl-[acp] methyl ester + CO2 + Acyl-carrier protein (R10119, EC 2.3.1.41). Catalysed by 3-oxoacyl-[acyl-carrier-protein] synthase I: A4G16_00495.
* 3-Ketopimeloyl-[acp] methyl ester <=> 3-Hydroxypimeloyl-[acp] methyl ester. 3-Ketopimeloyl-[acp] methyl ester + NADPH + H+ <=> 3-Hydroxypimeloyl-[acp] methyl ester + NADP+ (R10120, EC 1.1.1.100). Catalysed by 3-oxoacyl-[acyl-carrier protein] reductase: fabG.
* D-Ribulose 1-phosphate <=> Glycerone phosphate. D-Ribulose 1-phosphate <=> Glycerone phosphate + Glycolaldehyde (R12696, EC 4.1.2.17). Catalysed by L-fuculose-phosphate aldolase: A4G16_10485.
* GTP <=> 2,5-Diamino-6-(5-phospho-D-ribosylamino)pyrimidin-4(3H)-one. GTP + 4 H2O <=> Formate + 2,5-Diamino-6-(5-phospho-D-ribosylamino)pyrimidin-4(3H)-one + 2 Orthophosphate (R00425, EC 3.5.4.25). Catalysed by 3,4-dihydroxy 2-butanone 4-phosphate synthase / GTP cyclohydrolase II: A4G16_05600.
* D-Ribulose 5-phosphate <=> L-3,4-Dihydroxybutan-2-one 4-phosphate. D-Ribulose 5-phosphate <=> L-3,4-Dihydroxybutan-2-one 4-phosphate + Formate (R07281, EC 4.1.99.12). Catalysed by 3,4-dihydroxy 2-butanone 4-phosphate synthase / GTP cyclohydrolase II: A4G16_05600.
* Riboflavin <=> FMN. ATP + Riboflavin <=> ADP + FMN (R00549, EC 2.7.1.26). Catalysed by riboflavin kinase / FMN adenylyltransferase: A4G16_01620.
* FMN <=> FAD. ATP + FMN <=> Diphosphate + FAD (R00161, EC 2.7.7.2). Catalysed by riboflavin kinase / FMN adenylyltransferase: A4G16_01620.
* Adenylyl-[sulfur-carrier protein] <=> Thiocarboxy-[sulfur-carrier protein]. [Enzyme]-S-sulfanylcysteine + Adenylyl-[sulfur-carrier protein] + Reduced acceptor <=> AMP + Thiocarboxy-[sulfur-carrier protein] + [Enzyme]-cysteine + Acceptor (R07461, EC 2.8.1.4). Catalysed by tRNA uracil 4-sulfurtransferase: A4G16_02745.
* 4-Amino-5-hydroxymethyl-2-methylpyrimidine diphosphate + 2-(2-Carboxy-4-methylthiazol-5-yl)ethyl phosphate <=> Thiamin monophosphate. 4-Amino-5-hydroxymethyl-2-methylpyrimidine diphosphate + 2-(2-Carboxy-4-methylthiazol-5-yl)ethyl phosphate <=> Thiamin monophosphate + Diphosphate + CO2 (R10712, EC 2.5.1.3). Catalysed by hydroxymethylpyrimidine kinase / phosphomethylpyrimidine kinase / thiamine-phosphate diphosphorylase: A4G16_00185.
* Thiamin monophosphate <=> Thiamin diphosphate. ATP + Thiamin monophosphate <=> ADP + Thiamin diphosphate (R00617, EC 2.7.4.16). Catalysed by thiamine-monophosphate kinase: A4G16_06580.
* 2,3,4,5-Tetrahydrodipicolinate <=> N-Succinyl-2-L-amino-6-oxoheptanedioate. Succinyl-CoA + 2,3,4,5-Tetrahydrodipicolinate + H2O <=> CoA + N-Succinyl-2-L-amino-6-oxoheptanedioate (R04365, EC 2.3.1.117). Catalysed by 2,3,4,5-tetrahydropyridine-2,6-dicarboxylate N-succinyltransferase: A4G16_09045.
* N-Succinyl-2-L-amino-6-oxoheptanedioate <=> N-Succinyl-LL-2,6-diaminoheptanedioate. N-Succinyl-LL-2,6-diaminoheptanedioate + 2-Oxoglutarate <=> N-Succinyl-2-L-amino-6-oxoheptanedioate + L-Glutamate (R04475, EC 2.6.1.17). Catalysed by acetylornithine/N-succinyldiaminopimelate aminotransferase: A4G16_01335.
* (Z)-But-2-ene-1,2,3-tricarboxylate <=> (2S,3R)-3-Hydroxybutane-1,2,3-tricarboxylate. (2S,3R)-3-Hydroxybutane-1,2,3-tricarboxylate <=> (Z)-But-2-ene-1,2,3-tricarboxylate + H2O (R04425, EC 4.2.1.99). Catalysed by aconitate hydratase 2 / 2-methylisocitrate dehydratase: A4G16_04400, A4G16_10365.
* L-Leucine <=> 4-Methyl-2-oxopentanoate. L-Leucine + 2-Oxoglutarate <=> 4-Methyl-2-oxopentanoate + L-Glutamate (R01090, EC 2.6.1.42). Catalysed by branched-chain amino acid aminotransferase: A4G16_01130.
* D-Mannose 6-phosphate <=> D-Mannose 1-phosphate (R01818, EC 5.4.2.8). Catalysed by phosphomannomutase: A4G16_09685.
* Oxaloacetate <=> L-Aspartate. L-Aspartate + 2-Oxoglutarate <=> Oxaloacetate + L-Glutamate (R00355, EC 2.6.1.1). Catalysed by aspartate aminotransferase: A4G16_04470.
* Pyruvate <=> L-Alanine. L-Alanine + 2-Oxoglutarate <=> Pyruvate + L-Glutamate (R00258, EC 2.6.1.2). Catalysed by alanine-synthesizing transaminase: A4G16_06450.
* D-4'-Phosphopantothenate <=> (R)-4'-Phosphopantothenoyl-L-cysteine. CTP + D-4'-Phosphopantothenate + L-Cysteine <=> CMP + Diphosphate + (R)-4'-Phosphopantothenoyl-L-cysteine (R04231, EC 6.3.2.5). Catalysed by phosphopantothenoylcysteine decarboxylase / phosphopantothenate---cysteine ligase: A4G16_07990.
* (R)-4'-Phosphopantothenoyl-L-cysteine <=> Pantetheine 4'-phosphate. (R)-4'-Phosphopantothenoyl-L-cysteine <=> Pantetheine 4'-phosphate + CO2 (R03269, EC 4.1.1.36). Catalysed by phosphopantothenoylcysteine decarboxylase / phosphopantothenate---cysteine ligase: A4G16_07990.
* 7,8-Dihydroneopterin 3'-triphosphate <=> 6-Carboxy-5,6,7,8-tetrahydropterin. 7,8-Dihydroneopterin 3'-triphosphate + H2O <=> 6-Carboxy-5,6,7,8-tetrahydropterin + Acetaldehyde + Triphosphate (R09959, EC 4.1.2.50). Catalysed by 6-pyruvoyltetrahydropterin/6-carboxytetrahydropterin synthase: A4G16_06470.
* 6-Carboxy-5,6,7,8-tetrahydropterin <=> 7-Carboxy-7-carbaguanine. 6-Carboxy-5,6,7,8-tetrahydropterin <=> 7-Carboxy-7-carbaguanine + Ammonia (R10002, EC 4.3.99.3). Catalysed by 7-carboxy-7-deazaguanine synthase: A4G16_06465.
* Phosphoenolpyruvate + D-Erythrose 4-phosphate <=> 2-Dehydro-3-deoxy-D-arabino-heptonate 7-phosphate. Phosphoenolpyruvate + D-Erythrose 4-phosphate + H2O <=> 2-Dehydro-3-deoxy-D-arabino-heptonate 7-phosphate + Orthophosphate (R01826, EC 2.5.1.54). Catalysed by 3-deoxy-7-phosphoheptulonate synthase: A4G16_04290.
* 3-Dehydroshikimate <=> Shikimate. Shikimate + NADP+ <=> 3-Dehydroshikimate + NADPH + H+ (R02413, EC 1.1.1.25). Catalysed by shikimate dehydrogenase: A4G16_00750.
* Acetyl phosphate <=> Acetyl-CoA. Acetyl-CoA + Orthophosphate <=> CoA + Acetyl phosphate (R00230, EC 2.3.1.8). Catalysed by phosphate acetyltransferase: A4G16_04355.
* 2-Oxo-3-hydroxy-4-phosphobutanoate <=> O-Phospho-4-hydroxy-L-threonine. O-Phospho-4-hydroxy-L-threonine + 2-Oxoglutarate <=> 2-Oxo-3-hydroxy-4-phosphobutanoate + L-Glutamate (R05085, EC 2.6.1.52). Catalysed by phosphoserine aminotransferase: A4G16_03915.
* Thiamin monophosphate <=> Thiamine. Thiamin monophosphate + H2O <=> Thiamine + Orthophosphate (R02135, EC 3.1.3.100). Catalysed by ribosome biogenesis GTPase / thiamine phosphate phosphatase: A4G16_06930.
* L-Threonine <=> 2-Oxobutanoate. L-Threonine <=> 2-Oxobutanoate + Ammonia (R00996, EC 4.3.1.19). Catalysed by threonine dehydratase: A4G16_01580.
* 7,8-Dihydroneopterin 3'-triphosphate <=> 6-Pyruvoyltetrahydropterin. 7,8-Dihydroneopterin 3'-triphosphate <=> 6-Pyruvoyltetrahydropterin + Triphosphate (R04286, EC 4.2.3.12). Catalysed by 6-pyruvoyltetrahydropterin/6-carboxytetrahydropterin synthase: A4G16_06470.
* dUMP <=> dTMP. dUMP + 5,10-Methylenetetrahydrofolate <=> Dihydrofolate + dTMP (R02101, EC 2.1.1.45). Catalysed by thymidylate synthase: A4G16_07090.
* N-Acetyl-D-mannosamine <=> N-Acetyl-D-mannosamine 6-phosphate. ATP + N-Acetyl-D-mannosamine <=> ADP + N-Acetyl-D-mannosamine 6-phosphate (R02705, EC 2.7.1.60). Catalysed by N-acylmannosamine kinase: A4G16_09745.
* N-(5-Phospho-D-ribosyl)anthranilate <=> 1-(2-Carboxyphenylamino)-1-deoxy-D-ribulose 5-phosphate (R03509, EC 5.3.1.24). Catalysed by indole-3-glycerol phosphate synthase / phosphoribosylanthranilate isomerase: A4G16_05060.
* 1-(2-Carboxyphenylamino)-1-deoxy-D-ribulose 5-phosphate <=> Indoleglycerol phosphate. 1-(2-Carboxyphenylamino)-1-deoxy-D-ribulose 5-phosphate <=> Indoleglycerol phosphate + CO2 + H2O (R03508, EC 4.1.1.48). Catalysed by indole-3-glycerol phosphate synthase / phosphoribosylanthranilate isomerase: A4G16_05060.
* (2R)-3-Sulfolactate <=> 3-Sulfopyruvate. (2R)-3-Sulfolactate + NAD+ <=> 3-Sulfopyruvate + NADH + H+ (R07136, EC 1.1.1.37). Catalysed by malate dehydrogenase: A4G16_06705.
* L-Aspartate 4-semialdehyde <=> L-2,4-Diaminobutanoate. L-Glutamate + L-Aspartate 4-semialdehyde <=> 2-Oxoglutarate + L-2,4-Diaminobutanoate (R06977, EC 2.6.1.76). Catalysed by diaminobutyrate-2-oxoglutarate transaminase: A4G16_07970.
* D-Glucuronate <=> D-Fructuronate (R01482, EC 5.3.1.12). Catalysed by glucuronate isomerase: A4G16_07890.
* L-Tyrosine <=> 3-(4-Hydroxyphenyl)pyruvate. L-Tyrosine + 2-Oxoglutarate <=> 3-(4-Hydroxyphenyl)pyruvate + L-Glutamate (R00734, EC 2.6.1.1, 2.6.1.9). Catalysed by aspartate aminotransferase: A4G16_04470; histidinol-phosphate aminotransferase: A4G16_04010, A4G16_07400.
* 3-Oxopropanoate <=> Acetyl-CoA. 3-Oxopropanoate + CoA + NAD+ <=> Acetyl-CoA + CO2 + NADH + H+ (R00705, EC 1.2.1.18, 1.2.1.27). Catalysed by malonate-semialdehyde dehydrogenase (acetylating) / methylmalonate-semialdehyde dehydrogenase: A4G16_10305.
* 3-Oxopropanoate <=> Acetyl-CoA. 3-Oxopropanoate + CoA + NADP+ <=> Acetyl-CoA + CO2 + NADPH + H+ (R00706, EC 1.2.1.18). Catalysed by malonate-semialdehyde dehydrogenase (acetylating) / methylmalonate-semialdehyde dehydrogenase: A4G16_10305.
* O-Phospho-L-homoserine <=> L-Threonine. O-Phospho-L-homoserine + H2O <=> L-Threonine + Orthophosphate (R01466, EC 4.2.3.1). Catalysed by threonine synthase: A4G16_07760.
* Ascorbate <=> L-Ascorbate 6-phosphate. Protein N(pi)-phospho-L-histidine + Ascorbate <=> Protein histidine + L-Ascorbate 6-phosphate (R07671, EC 2.7.1.194). Catalysed by ascorbate PTS system EIIB component: A4G16_10090.
* 3-Dehydro-L-gulonate 6-phosphate <=> L-Xylulose 5-phosphate. 3-Dehydro-L-gulonate 6-phosphate + H+ <=> L-Xylulose 5-phosphate + CO2 (R07125, EC 4.1.1.85). Catalysed by 3-dehydro-L-gulonate-6-phosphate decarboxylase: ulaD (A4G16_10075).
* D-Galacturonate <=> D-Tagaturonate (R01983, EC 5.3.1.12). Catalysed by glucuronate isomerase: A4G16_07890.
* 1-Dephospho-KDO2-lipid A <=> 1-PEtN-KDO2-lipid A. Phosphatidylethanolamine + 1-Dephospho-KDO2-lipid A <=> Diacylglycerol + 1-PEtN-KDO2-lipid A (R12202, EC 2.7.8.43). Catalysed by lipid A ethanolaminephosphotransferase: A4G16_06905.
* GTP <=> (8S)-3',8-Cyclo-7,8-dihydroguanosine 5'-triphosphate. GTP + S-Adenosyl-L-methionine + Reduced acceptor <=> (8S)-3',8-Cyclo-7,8-dihydroguanosine 5'-triphosphate + 5'-Deoxyadenosine + L-Methionine + Acceptor (R09394, EC 4.1.99.22). Catalysed by GTP 3',8-cyclase: moaA (A4G16_04440).
* Precursor Z <=> Molybdopterin. Precursor Z + 2 Thiocarboxy-[sulfur-carrier protein] <=> Molybdopterin + 2 Sulfur-carrier protein (R09395, EC 2.8.1.12). Catalysed by molybdopterin synthase catalytic subunit: moaE (A4G16_04455).
* L-Serine <=> Pyruvate. L-Serine <=> Pyruvate + Ammonia (R00220, EC 4.3.1.17, 4.3.1.19). Catalysed by L-serine dehydratase: A4G16_01070; threonine dehydratase: A4G16_01580.
* 8-Amino-7-(carboxyamino)nonanoate <=> Dethiobiotin. 8-Amino-7-(carboxyamino)nonanoate + ATP <=> Dethiobiotin + ADP + Orthophosphate (R12934, EC 6.3.3.3). Catalysed by dethiobiotin synthetase: A4G16_04260.
* L-Glutamate + L-Cysteine <=> gamma-L-Glutamyl-L-cysteine. ATP + L-Glutamate + L-Cysteine <=> ADP + Orthophosphate + gamma-L-Glutamyl-L-cysteine (R00894, EC 6.3.2.2). Catalysed by glutamate---cysteine ligase: A4G16_07540.
* UTP <=> CTP. ATP + UTP + Ammonia <=> ADP + Orthophosphate + CTP (R00571, EC 6.3.4.2). Catalysed by CTP synthase: A4G16_06900.
* UTP <=> CTP. ATP + UTP + L-Glutamine + H2O <=> ADP + Orthophosphate + CTP + L-Glutamate (R00573, EC 6.3.4.2). Catalysed by CTP synthase: A4G16_06900.
* 1D-myo-Inositol 3-phosphate <=> myo-Inositol. 1D-myo-Inositol 3-phosphate + H2O <=> myo-Inositol + Orthophosphate (R01187, EC 3.1.3.25). Catalysed by myo-inositol-1(or 4)-monophosphatase: A4G16_00515.
* D-erythro-3-Methylmalate <=> 2-Oxobutanoate. 2-Oxobutanoate + CO2 + NADH + H+ <=> D-erythro-3-Methylmalate + NAD+ (R00994, EC 1.1.1.85). Catalysed by 3-isopropylmalate dehydrogenase: A4G16_03475.
* Dihydrolipoylprotein <=> Lipoylprotein. Dihydrolipoylprotein + NAD+ <=> Lipoylprotein + NADH + H+ (R03815, EC 1.8.1.4). Catalysed by dihydrolipoyl dehydrogenase: A4G16_03910.
* 1,6-Anhydro-N-acetyl-beta-muramate <=> N-Acetylmuramic acid 6-phosphate. ATP + 1,6-Anhydro-N-acetyl-beta-muramate + H2O <=> ADP + N-Acetylmuramic acid 6-phosphate (R12755, EC 2.7.1.170). Catalysed by anhydro-N-acetylmuramic acid kinase: A4G16_05320.
* dTDP-4-oxo-6-deoxy-D-glucose <=> dTDP-4-amino-4,6-dideoxy-D-galactose. dTDP-4-amino-4,6-dideoxy-D-galactose + 2-Oxoglutarate <=> dTDP-4-oxo-6-deoxy-D-glucose + L-Glutamate (R04438, EC 2.6.1.59). Catalysed by dTDP-4-amino-4,6-dideoxygalactose transaminase: A4G16_10680.
* Phenylpyruvate <=> L-Phenylalanine. L-Phenylalanine + 2-Oxoglutarate <=> Phenylpyruvate + L-Glutamate (R00694, EC 2.6.1.1, 2.6.1.9). Catalysed by aspartate aminotransferase: A4G16_04470; histidinol-phosphate aminotransferase: A4G16_04010, A4G16_07400.
* Succinate semialdehyde <=> Succinate. Succinate semialdehyde + NAD+ + H2O <=> Succinate + NADH + H+ (R00713, EC 1.2.1.16). Catalysed by succinate-semialdehyde dehydrogenase / glutarate-semialdehyde dehydrogenase: gabD.
* Succinate semialdehyde <=> Succinate. Succinate semialdehyde + NADP+ + H2O <=> Succinate + NADPH + H+ (R00714, EC 1.2.1.16, 1.2.1.79). Catalysed by succinate-semialdehyde dehydrogenase / glutarate-semialdehyde dehydrogenase: gabD.
* CDP-diacylglycerol <=> Phosphatidylserine. CDP-diacylglycerol + L-Serine <=> CMP + Phosphatidylserine (R01800, EC 2.7.8.8). Catalysed by CDP-diacylglycerol---serine O-phosphatidyltransferase: pssA (A4G16_01640).
* N-Acetyl-D-glucosamine <=> N-Acetyl-D-glucosamine 6-phosphate. ATP + N-Acetyl-D-glucosamine <=> ADP + N-Acetyl-D-glucosamine 6-phosphate (R01201, EC 2.7.1.59). Catalysed by N-acetylglucosamine kinase: A4G16_03010.
* Nitrite <=> Ammonia. Ammonia + 2 H2O + 6 Ferricytochrome c <=> Nitrite + 6 Ferrocytochrome c + 6 H+ (R05712, EC 1.7.2.2). Catalysed by nitrite reductase (cytochrome c-552): A4G16_00230.
* Hexadecanoic acid <=> Palmitoyl-CoA. ATP + Hexadecanoic acid + CoA <=> AMP + Palmitoyl-CoA + Diphosphate (R01280, EC 6.2.1.3). Catalysed by long-chain-fatty-acid---CoA ligase: A4G16_05440.
* 2-Oxoadipate <=> Glutaryl-CoA. 2-Oxoadipate + CoA + NAD+ <=> Glutaryl-CoA + CO2 + NADH + H+ (R01933, EC 1.2.1.-). Catalysed by dihydrolipoyl dehydrogenase: A4G16_03910; 2-oxoglutarate dehydrogenase E2 component (dihydrolipoamide succinyltransferase): A4G16_04850.
* Malonyl-[acyl-carrier protein] + Hexadecanoyl-[acp] <=> 3-Oxostearoyl-[acp]. Hexadecanoyl-[acp] + Malonyl-[acyl-carrier protein] <=> 3-Oxostearoyl-[acp] + Acyl-carrier protein + CO2 (R07762, EC 2.3.1.41). Catalysed by 3-oxoacyl-[acyl-carrier-protein] synthase I: A4G16_00495.
* 3-Oxostearoyl-[acp] <=> (3R)-3-Hydroxyoctadecanoyl-[acyl-carrier protein]. 3-Oxostearoyl-[acp] + NADPH + H+ <=> (3R)-3-Hydroxyoctadecanoyl-[acyl-carrier protein] + NADP+ (R07763, EC 1.1.1.100). Catalysed by 3-oxoacyl-[acyl-carrier protein] reductase: fabG.
* Butanoyl-CoA <=> Acetoacetyl-CoA. Butanoyl-CoA + Acetoacetate <=> Butanoic acid + Acetoacetyl-CoA (R01365, EC 2.8.3.9). Catalysed by acetate CoA/acetoacetate CoA-transferase alpha subunit: A4G16_02170; acetate CoA/acetoacetate CoA-transferase beta subunit: A4G16_02165.
* Acetoacetyl-CoA <=> Acetoacetate. Acetoacetyl-CoA + Acetate <=> Acetoacetate + Acetyl-CoA (R01359, EC 2.8.3.8). Catalysed by acetate CoA/acetoacetate CoA-transferase alpha subunit: A4G16_02170; acetate CoA/acetoacetate CoA-transferase beta subunit: A4G16_02165.
* Propanoyl-CoA <=> Propanoyl phosphate. Propanoyl-CoA + Orthophosphate <=> Propanoyl phosphate + CoA (R00921, EC 2.3.1.8). Catalysed by phosphate acetyltransferase: A4G16_04355.
* Fumarate <=> L-Aspartate. L-Aspartate <=> Fumarate + Ammonia (R00490, EC 4.3.1.1). Catalysed by aspartate ammonia-lyase: A4G16_01195.
* L-Glutamate <=> L-Glutamine. L-Glutamine + H2O <=> L-Glutamate + Ammonia (R00256, EC 6.3.5.5). Catalysed by carbamoyl-phosphate synthase large subunit: A4G16_05210; carbamoyl-phosphate synthase small subunit: A4G16_05205.
* (4R)-4-Hydroxy-2-oxoglutarate <=> L-erythro-4-Hydroxyglutamate. L-erythro-4-Hydroxyglutamate + 2-Oxoglutarate <=> (4R)-4-Hydroxy-2-oxoglutarate + L-Glutamate (R05052, EC 2.6.1.1). Catalysed by aspartate aminotransferase: A4G16_04470.
* Ammonia <=> Carbamoyl phosphate. ATP + Ammonia + HCO3- <=> ADP + Carbamoyl phosphate + H2O (R00150, EC 2.7.2.2). Catalysed by carbamate kinase: A4G16_03115.
* L-Aspartate <=> D-Aspartate (R00491, EC 5.1.1.13). Catalysed by aspartate racemase: A4G16_10285.
* Pyruvate <=> (S)-Lactate. (S)-Lactate + 2 Ferricytochrome c <=> Pyruvate + 2 Ferrocytochrome c + 2 H+ (R00196, EC 1.1.2.3). Catalysed by L-lactate dehydrogenase (cytochrome): lldD (A4G16_08070).
* Pyruvate <=> Acetyl-CoA. Pyruvate + CoA + NAD+ <=> Acetyl-CoA + CO2 + NADH + H+ (R00209, EC 1.2.1.104). Catalysed by pyruvate dehydrogenase E1 component: A4G16_03900; dihydrolipoyl dehydrogenase: A4G16_03910; pyruvate dehydrogenase E2 component (dihydrolipoyllysine-residue acetyltransferase): aceF (A4G16_03905).
* Pyruvate <=> Acetyl-CoA. Acetyl-CoA + Formate <=> CoA + Pyruvate (R00212, EC 2.3.1.54). Catalysed by formate C-acetyltransferase: A4G16_00395.
